One subsystem of AGORA2 Helicobacter pylori Shi169, a genome-scale metabolic model of Helicobacter pylori Shi169, version 2.01: 4 reactions and 3 genes.
Reactions are grouped by the subsystem they have in other AGORA2 strains.

reaction | equation | compartment | EC | gene rule | PMID
Propanoate:CoA ligase (AMP-forming) irreversible | ATP + H+ + Propionate → Propinol adenylate + Diphosphate | cytoplasm | - | HPSH169_RS02145 or WP_001190264.1 | -
Propinol Adenylate:Coa Ligase (AMP-Forming) Ec:6.2.1.17 Ec:6.2.1.1 | Propinol adenylate + CoA ⇌ AMP + H+ + Propanoyl-CoA | cytoplasm | 6.2.1.17 | WP_001190264.1 or HPSH169_RS02145 | -
Isocitrate:NADP+ Oxidoreductase (Decarboxylating) Ec:1.1.1.42 | Isocitrate + NADP+ ⇌ oxalatosuccinate(3-) + H+ + NADPH | cytoplasm | 1.1.1.42 | HPSH169_RS00140 | -
Oxalosuccinate:NADP+ Oxidoreductase (Decarboxylating) Ec:1.1.1.42 | oxalatosuccinate(3-) + H+ → 2-Oxoglutarate + CO2 | cytoplasm | 1.1.1.42 | HPSH169_RS00140 | -

Genes: HPSH169_RS00140, WP_001190264.1, HPSH169_RS02145

Subsystem: Unassigned